SRR9274614.asm1 (Gibbons-Lab/2021_microbiome_course_data): Nucleotide Salvage Pathway
Organism: an organism or community that the file does not name
86 reactions and 40 genes.
The model file names no subsystems; reactions are grouped by the subsystem or pathway that their identifiers have in BiGG, VMH, KEGG or MetaCyc, so a group may be only a fragment of its pathway.

- 3 UMP + H2O -> Phosphate + Uridine in the periplasm. 3'-nucleotidase (UMP) (periplasm) (EC 3.1.3.6), encoded by k141_113_32.
- 3 CMP + H2O -> Cytidine + Phosphate in the periplasm. 3'-nucleotidase (CMP) (periplasm) (EC 3.1.3.6), encoded by k141_113_32.
- 3 AMP + H2O -> Adenosine + Phosphate in the periplasm. 3'-nucleotidase (AMP) (periplasm) (EC 3.1.3.6), encoded by k141_113_32.
- Guanosine 3 phosphate + H2O -> Guanosine + Phosphate in the periplasm. 3'-nucleotidase (GMP) (periplasm) (EC 3.1.3.6), encoded by k141_113_32.
- AMP + ATP <-> 2 ADP in the cytosol. Adenylate kinase (EC 2.7.4.3), encoded by k141_133_360.
- AMP + GTP <-> ADP + GDP in the cytosol. Adentylate kinase (GTP) (EC 2.7.4.10, 2.7.4.4), encoded by k141_133_360 or k141_73_10.
- Adenosine + ATP -> ADP + AMP + H+ in the cytosol. Adenosine kinase (EC 2.7.1.20, 2.7.1.74), encoded by k141_133_360.
- ADPribose + H2O -> AMP + 2 H+ + Alpha-D-Ribose 5-phosphate in the cytosol. ADPribose diphosphatase (EC 3.6.1.13), encoded by k141_111_188.
- Adenine + 5-Phospho-alpha-D-ribose 1-diphosphate -> AMP + Diphosphate in the cytosol. Adenine phosphoribosyltransferase (EC 2.4.2.7, 2.4.2.8), encoded by k141_111_5 or k141_133_427.
- 2 ATP + H+ -> P1,P4-Bis(5'-adenosyl) tetraphosphate + Diphosphate in the cytosol. Ap4A synthetase (EC 2.7.7), encoded by k141_133_394.
- P1,P4-Bis(5'-adenosyl) tetraphosphate + H2O -> 2 ADP + 2 H+ in the cytosol. Ap4A hydrolase (EC 3.6.1.41), no gene assigned.
- ATP + H2O + H+ -> ITP + Ammonium in the cytosol. ATP amine hydrolysis (spontaneous) (EC 3.5.4.17, 3.5.4.18), spontaneous (no gene).
- AMP + ITP <-> ADP + IDP in the cytosol. Adentylate kinase (ITP), encoded by k141_133_360.
- H2O + ITP -> H+ + IMP + Diphosphate in the cytosol. Nucleoside triphosphate pyrophosphorylase (itp) (EC 3.6.1.-, 3.6.1.8, 3.6.1.9), encoded by k141_133_248.
- ATP + CMP <-> ADP + CDP in the cytosol. Cytidylate kinase (CMP) (EC 2.7.4.14, 2.7.4.25), encoded by k141_29_66.
- ATP + CDP <-> ADP + CTP in the cytosol. Nucleoside-diphosphate kinase (ATP:CDP) (EC 2.7.4.6), encoded by k141_133_360.
- CTP + H2O -> CDP + H+ + Phosphate in the cytosol. Nucleoside-triphosphatase (CTP) (EC 3.6.1.15, 3.6.1.5), encoded by k141_133_247.
- CDP + H+ + Phosphoenolpyruvate -> CTP + Pyruvate in the cytosol. Pyruvate kinase(4) (EC 2.7.1.40), encoded by k141_111_192.
- CTP + Reduced thioredoxin -> DCTP + H2O + Oxidized thioredoxin in the cytosol. Ribonucleoside triphosphate reductase  CTP (EC 1.17.4.2), encoded by k141_41_9 or k141_71_25 or (k141_71_24 and k141_71_25).
- DCTP + H2O + H+ -> DUTP + Ammonium in the cytosol. DCTP deaminase (EC 3.5.4.13), encoded by k141_133_437 or k141_50_13.
- DUTP + H2O -> DUMP + H+ + Diphosphate in the cytosol. DUTP diphosphatase (EC 3.6.1.-, 3.6.1.23, 3.6.1.9), encoded by k141_133_248 or k141_42_101 or k141_42_16.
- DUMP + H2O -> Deoxyuridine + Phosphate in the cytosol. 5'-nucleotidase (dUMP) (EC 3.1.3.5, 3.1.3.89), encoded by k141_73_15.
- ATP + Deoxyuridine -> ADP + DUMP + H+ in the cytosol. Deoxyuridine kinase (ATP:Deoxyuridine) (EC 2.7.1.145, 2.7.1.21), no gene assigned.
- DUMP + 5,10-Methylenetetrahydrofolate -> 7,8-Dihydrofolate + DTMP in the cytosol. Thymidylate synthase (EC 2.1.1.45), encoded by k141_133_406.
- ATP + DTMP <-> ADP + DTDP in the cytosol. DTMP kinase (EC 2.7.4.12, 2.7.4.13, 2.7.4.9), encoded by k141_133_175.
- ATP + DTDP <-> ADP + DTTP in the cytosol. Nucleoside-diphosphate kinase (ATP:dTDP) (EC 2.7.4.6), encoded by k141_133_360.
- DTTP + H2O -> DTMP + H+ + Diphosphate in the cytosol. Nucleoside triphosphate pyrophosphorylase (dttp) (EC 3.6.1.19, 3.6.1.9), encoded by k141_42_101.
- DTMP + H2O -> Phosphate + Thymidine in the cytosol. 5'-nucleotidase (dTMP) (EC 3.1.3.35, 3.1.3.5, 3.1.3.89), encoded by k141_73_15.
- ATP + Thymidine -> ADP + DTMP + H+ in the cytosol. Thymidine kinase (ATP:thymidine) (EC 2.7.1.145, 2.7.1.21), encoded by k141_133_175.
- Phosphate + Thymidine <-> 2-Deoxy-D-ribose 1-phosphate + Thymine in the cytosol. Thymidine phosphorylase (EC 2.4.2.2, 2.4.2.4), no gene assigned.
- DTDP + H+ + Phosphoenolpyruvate -> DTTP + Pyruvate in the cytosol. RE2954, encoded by k141_111_192.
- ATP + DUMP <-> ADP + DUDP in the cytosol. Uridylate kinase (dUMP) (EC 2.7.4.13, 2.7.4.4, 2.7.4.9), encoded by k141_111_29 or k141_133_175 or k141_29_66.
- ATP + DUDP <-> ADP + DUTP in the cytosol. Nucleoside-diphosphate kinase (ATP:dUDP) (EC 2.7.4.6), encoded by k141_133_360.
- ATP + DCDP <-> ADP + DCTP in the cytosol. Nucleoside-diphosphate kinase (ATP:dCDP) (EC 2.7.4.6), encoded by k141_133_360.
- DCTP + H2O -> DCMP + H+ + Diphosphate in the cytosol. Nucleoside triphosphate pyrophosphorylase (dctp) (EC 3.6.1.12, 3.6.1.65, 3.6.1.9), encoded by k141_42_101.
- ATP + DCMP <-> ADP + DCDP in the cytosol. Cytidylate kinase (dCMP) (EC 2.7.4.13, 2.7.4.14, 2.7.4.25), encoded by k141_29_66.
- CTP + Flavodoxin (reduced) - obsolete -> DCTP + Flavodoxin (oxidized) - obsolete + H2O in the cytosol. Ribonucleoside-triphosphate reductase (CTP) (flavodoxin), encoded by k141_71_25 or (k141_71_24 and k141_71_25).
- CDP + Reduced thioredoxin -> DCDP + H2O + Oxidized thioredoxin in the cytosol. Ribonucleoside-diphosphate reductase (CDP) (EC 1.17.4.1), encoded by k141_41_9.
- ATP + DAMP <-> ADP + DADP in the cytosol. Deoxyadenylate kinase (EC 2.7.4.11, 2.7.4.13, 2.7.4.3), encoded by k141_133_360.
- ATP + DADP <-> ADP + DATP in the cytosol. Nucleoside-diphosphate kinase (ATP:dADP) (EC 2.7.4.6), encoded by k141_133_360.
- Deoxycytidine + H2O + H+ -> Deoxyuridine + Ammonium in the cytosol. Deoxycytidine deaminase (EC 3.5.4.5), encoded by k141_133_437.
- 2 GTP -> Cyclic diguanosine monophosphate + 2 Diphosphate in the cytosol. Diguanylate cyclase, encoded by k141_111_204 or k141_133_295 or k141_133_421 or k141_37_6.
- 5,6-dihydrouracil + NAD+ <-> H+ + NADH + Uracil in the cytosol. Dihydrouracil dehydrogenase (NAD) (EC 1.3.1.1), encoded by k141_133_66.
- 5-Phospho-alpha-D-ribose 1-diphosphate + Uracil -> Diphosphate + UMP in the cytosol. Uracil phosphoribosyltransferase (EC 2.4.2.9), encoded by k141_133_140.
- H2O + UMP -> Phosphate + Uridine in the cytosol. 5'-nucleotidase (UMP) (EC 3.1.3.5), encoded by k141_73_15.
- ATP + UMP <-> ADP + UDP in the cytosol. UMP kinase (EC 2.7.4.14, 2.7.4.22, 2.7.4.4), encoded by k141_111_29 or k141_29_66 or (k141_111_29 and k141_29_66).
- GTP + 2 H2O -> GMP + 2 H+ + 2 Phosphate in the cytosol. GTP diphosphohydrolase (EC 3.6.1.5), encoded by k141_42_15.
- ATP + GMP <-> ADP + GDP in the cytosol. Guanylate kinase (GMP:ATP) (EC 2.7.4.8), encoded by k141_73_10.
- GTP + H2O + H+ -> Ammonium + XTP in the cytosol. GTP amine hydrolysis (spontaneous), spontaneous (no gene).
- H2O + XTP -> H+ + Diphosphate + Xanthosine 5'-phosphate in the cytosol. Nucleoside triphosphate pyrophosphorylase (xtp) (EC 3.6.1.-, 3.6.1.66), encoded by k141_133_248.
- GTP -> 3',5'-Cyclic GMP + Diphosphate in the cytosol. Guanylate cyclase (EC 4.6.1.1, 4.6.1.2), encoded by k141_133_421 or k141_37_6 or k141_42_48.
- 3',5'-Cyclic GMP + H2O -> GMP + H+ in the cytosol. 3',5'-cyclic-nucleotide phosphodiesterase (EC 3.1.4.17, 3.1.4.35), encoded by k141_133_421 or k141_37_6.
- Guanine + H2O + H+ -> Ammonium + Xanthine in the cytosol. Guanine deaminase (EC 3.5.4.3), encoded by k141_50_9.
- Phosphate + Xanthosine <-> Alpha-D-Ribose 1-phosphate + Xanthine in the cytosol. Purine-nucleoside phosphorylase (Xanthosine) (EC 2.4.2.-, 2.4.2.1), no gene assigned.
- 5-Phospho-alpha-D-ribose 1-diphosphate + Xanthine -> Diphosphate + Xanthosine 5'-phosphate in the cytosol. Xanthine phosphoribosyltransferase (EC 2.4.2.22, 2.4.2.8), encoded by k141_111_125 or k141_133_427.
- Guanine + 5-Phospho-alpha-D-ribose 1-diphosphate -> GMP + Diphosphate in the cytosol. Guanine phosphoribosyltransferase (EC 2.4.2.22, 2.4.2.7, 2.4.2.8), encoded by k141_111_5 or k141_133_427.
- H2O + Inosine -> Hypoxanthine + D-Ribose in the cytosol. Inosine hydrolase (EC 3.2.2.1, 3.2.2.2, 3.2.2.8), encoded by k141_37_85 or k141_42_200.
- Hypoxanthine + 5-Phospho-alpha-D-ribose 1-diphosphate -> IMP + Diphosphate in the cytosol. Hypoxanthine phosphoribosyltransferase (Hypoxanthine) (EC 2.4.2.8), encoded by k141_133_427.
- 5-Phosphoguanylyl(3->5)guanosine + H2O -> 2 GMP + H+ in the cytosol. Linear diguanylate phosphodiesterase, encoded by k141_37_6.
- ATP + GDP <-> ADP + GTP in the cytosol. Nucleoside-diphosphate kinase (ATP:GDP) (EC 2.7.4.6), encoded by k141_133_360.
- ATP + UDP <-> ADP + UTP in the cytosol. Nucleoside-diphosphate kinase (ATP:UDP) (EC 2.7.4.6), encoded by k141_133_360.
- H2O + UTP -> H+ + Diphosphate + UMP in the cytosol. Nucleoside triphosphate pyrophosphorylase (utp) (EC 3.6.1.8, 3.6.1.9), encoded by k141_133_248.
- Reduced thioredoxin + UTP -> DUTP + H2O + Oxidized thioredoxin in the cytosol. Ribonucleoside triphosphate reductase  UTP (EC 1.17.4.2), encoded by k141_41_9 or k141_71_25 or (k141_71_24 and k141_71_25).
- Flavodoxin (reduced) - obsolete + UTP -> DUTP + Flavodoxin (oxidized) - obsolete + H2O in the cytosol. Ribonucleoside-triphosphate reductase (UTP) (flavodoxin), encoded by k141_71_25 or (k141_71_24 and k141_71_25).
- ATP + H+ + Nicotinate D-ribonucleotide <-> Deamino-NAD+ + Diphosphate in the cytosol. Nicotinate-nucleotide adenylyltransferase (EC 2.7.7.1, 2.7.7.18), encoded by k141_90_69.
- H2O + UMP -> Phosphate + Uridine in the periplasm. 5'-nucleotidase (UMP) (EC 3.1.3.5), encoded by k141_113_32.
- CMP + H2O -> Cytidine + Phosphate in the periplasm. 5'-nucleotidase (CMP) (EC 3.1.3.5, 3.1.3.91), encoded by k141_113_32.
- AMP + H2O -> Adenosine + Phosphate in the periplasm. 5'-nucleotidase (AMP) (EC 3.1.3.5), encoded by k141_113_32.
- GMP + H2O -> Guanosine + Phosphate in the periplasm. 5'-nucleotidase (GMP) (EC 3.1.3.5), encoded by k141_113_32.
- GTP + H2O -> GDP + H+ + Phosphate in the cytosol. Nucleoside-triphosphatase (GTP) (EC 3.6.1.15, 3.6.1.5, 3.6.5.1, 3.6.5.2, 3.6.5.3, 3.6.5.4, 3.6.5.5, 3.6.5.6), encoded by k141_133_372 or k141_42_128 or k141_73_3 or (k141_73_3 and k141_73_4).
- GTP + H2O -> GMP + H+ + Diphosphate in the cytosol. Nucleoside triphosphate pyrophosphorylase (gtp) (EC 3.6.1.-, 3.6.1.8, 3.6.1.9), encoded by k141_133_248.
- GTP + H2O -> Guanosine + Inorganic triphosphate in the cytosol. Nucleoside triphosphate tripolyhydrolase, encoded by k141_133_517.
- H+ + Phosphoenolpyruvate + UDP -> Pyruvate + UTP in the cytosol. Pyruvate kinase(2) (EC 2.7.1.40), encoded by k141_111_192.
- GDP + H+ + Phosphoenolpyruvate -> GTP + Pyruvate in the cytosol. Pyruvate kinase(3) (EC 2.7.1.40), encoded by k141_111_192.
- ADP + Reduced thioredoxin -> DADP + H2O + Oxidized thioredoxin in the cytosol. Ribonucleoside-diphosphate reductase (ADP) (EC 1.17.4.1), encoded by k141_41_9.
- GDP + Reduced thioredoxin -> DGDP + H2O + Oxidized thioredoxin in the cytosol. Ribonucleoside-diphosphate reductase (GDP) (EC 1.17.4.1), encoded by k141_41_9.
- ATP + DGMP <-> ADP + DGDP in the cytosol. Deoxyguanylate kinase (dGMP:ATP) (EC 2.7.4.12, 2.7.4.13, 2.7.4.8), encoded by k141_73_10.
- ATP + DGDP <-> ADP + DGTP in the cytosol. Nucleoside-diphosphate kinase (ATP:dGDP) (EC 2.7.4.6), encoded by k141_133_360.
- DGTP + H2O -> DGMP + H+ + Diphosphate in the cytosol. Nucleoside triphosphate pyrophosphorylase (dgtp) (EC 3.6.1.-, 3.6.1.19, 3.6.1.9), encoded by k141_133_248.
- DGTP + H2O -> Deoxyguanosine + Inorganic triphosphate in the cytosol. Nucleoside triphosphate tripolyhydrolase (EC 3.1.5.1), encoded by k141_133_517.
- Reduced thioredoxin + UDP -> DUDP + H2O + Oxidized thioredoxin in the cytosol. Ribonucleoside-diphosphate reductase (UDP) (EC 1.17.4.1), encoded by k141_41_9.
- ATP + Reduced thioredoxin -> DATP + H2O + Oxidized thioredoxin in the cytosol. Ribonucleoside triphosphate reductase  ATP (EC 1.17.4.2), encoded by k141_41_9 or k141_71_25 or (k141_71_24 and k141_71_25).
- ATP + Flavodoxin (reduced) - obsolete -> DATP + Flavodoxin (oxidized) - obsolete + H2O in the cytosol. Ribonucleoside-triphosphate reductase (ATP) (flavodoxin), encoded by k141_71_25 or (k141_71_24 and k141_71_25).
- GTP + Reduced thioredoxin -> DGTP + H2O + Oxidized thioredoxin in the cytosol. Ribonucleoside triphosphate reductase  GTP (EC 1.17.4.2), encoded by k141_41_9 or k141_71_25 or (k141_71_24 and k141_71_25).
- Flavodoxin (reduced) - obsolete + GTP -> DGTP + Flavodoxin (oxidized) - obsolete + H2O in the cytosol. Ribonucleoside-triphosphate reductase (GTP) (flavodoxin), encoded by k141_71_25 or (k141_71_24 and k141_71_25).
- H2O + Xanthosine -> D-Ribose + Xanthine in the cytosol. Xanthosine hydrolase (EC 3.2.2.1), encoded by k141_42_200.